Streptomycin biosynthesis - Streptococcus ilei I-G2
KEGG pathway sig00521
Organism: Streptococcus ilei I-G2 (Prokaryotes > Bacteria > Bacilli > Streptococcus)
Derived from the reference map by orthology, which does not show that the pathway is active here.
Class: Metabolism > Biosynthesis of other secondary metabolites

Streptomycin is an aminocyclitol-aminoglycoside antibiotic produced by Streptomyces griseus. Streptomycin consists of aminocyclitol (streptidine), 6-deoxyhexose (streptose), and N-methyl-L-glucosamine moieties, which are formed by independent biosynthetic pathways. All of the moieties are derived from D-glucose. The streptidine moiety is synthesized via myo-inositol, which is then oxidized at C-1 and transaminated to give scyllo-inosamine. After phosphorylation, the compound is transamidinated by arginine. The same procedure is repeated at the C-3 position. The streptose moiety is made from D-glucose via a dTDP-glucose pathway. The exact biosynthetic route for the N-methyl-L-glucosamine moiety is unknown, though the biosynthetic gene cluster have been proposed.

[dTDP-L-Rha biosynthesis, Glc-1P => dTDP-L-Rha (module M00793, complete in this genome)]
(1) D-Glucose 1-phosphate => dTDP-glucose. dTTP + D-Glucose 1-phosphate <=> Diphosphate + dTDP-glucose (R02328, EC 2.7.7.24). Catalysed by glucose-1-phosphate thymidylyltransferase: N596_01745.
(2) dTDP-glucose => dTDP-4-oxo-6-deoxy-D-glucose. dTDP-glucose <=> dTDP-4-oxo-6-deoxy-D-glucose + H2O (R06513, EC 4.2.1.46). Catalysed by dTDP-glucose 4,6-dehydratase: N596_01755.
(3) dTDP-4-oxo-6-deoxy-D-glucose <=> dTDP-4-dehydro-beta-L-rhamnose (R06514, EC 5.1.3.13). Catalysed by dTDP-4-dehydrorhamnose 3,5-epimerase: N596_01750.
(4) dTDP-4-dehydro-beta-L-rhamnose => dTDP-L-rhamnose. dTDP-L-rhamnose + NADP+ <=> dTDP-4-dehydro-beta-L-rhamnose + NADPH + H+ (R02777, EC 1.1.1.133). Catalysed by dTDP-4-dehydrorhamnose reductase: N596_03755.

[Further reactions]
* D-Glucose 1-phosphate <=> D-Glucose 6-phosphate (R08639, EC 5.4.2.2). Catalysed by phosphoglucomutase: N596_02300.
* 1D-myo-Inositol 3-phosphate => myo-Inositol. 1D-myo-Inositol 3-phosphate + H2O <=> myo-Inositol + Orthophosphate (R01187, EC 3.1.3.25). Catalysed by myo-inositol-1(or 4)-monophosphatase: N596_01375.
* D-Glucose => D-Glucose 6-phosphate. ATP + D-Glucose <=> ADP + D-Glucose 6-phosphate (R00299, EC 2.7.1.2). Catalysed by glucokinase: N596_02730.

[Compounds on the reference map, across all species]
D-Glucose; D-Glucose 6-phosphate; D-Glucose 1-phosphate; myo-Inositol; Streptomycin; dTDP-4-dehydro-beta-L-rhamnose; 2,4,6/3,5-Pentahydroxycyclohexanone; dTDP-glucose; Streptidine 6-phosphate; Streptomycin 6-phosphate; 1-Amino-1-deoxy-scyllo-inositol; Dihydrostreptomycin 6-phosphate; 1-Amino-1-deoxy-scyllo-inositol 4-phosphate; 1-Guanidino-1-deoxy-scyllo-inositol 4-phosphate; 1D-1-Guanidino-3-amino-1,3-dideoxy-scyllo-inositol; dTDP-L-rhamnose; dTDP-L-dihydrostreptose; 1D-myo-Inositol 3-phosphate; 1-Guanidino-1-deoxy-scyllo-inositol; 1D-1-Guanidino-1-deoxy-3-dehydro-scyllo-inositol; O-(1->4)-alpha-L-Dihydrostreptosyl-streptidine 6-phosphate; NDP-N-methyl-L-glucosamine; N1-Amidinostreptamine 6-phosphate; dTDP-4-oxo-6-deoxy-D-glucose

[Modules complete in this genome]
* dTDP-L-Rha biosynthesis, Glc-1P => dTDP-L-Rha (M00793)

[Related pathways]
* Polyketide sugar unit biosynthesis
